A KEGG organism pathway
Organism: Undibacterium sp. YM2 (Prokaryotes > Bacteria > Betaproteobacteria > Undibacterium)
Genes are placed on KEGG's reference pathway by orthology. The organism may not use every step.
Only part of this genome's gene assignments is listed here.

Reaction sequence 1 (genes listed for only part of it)
1) Glycine + NAD+ => ADP-5-ethyl-4-methylthiazole-2-carboxylate. Reaction R12026.
2) ADP-5-ethyl-4-methylthiazole-2-carboxylate => 2-(2-Carboxy-4-methylthiazol-5-yl)ethyl phosphate. Reaction R10711.
3) New starting compound: Aminoimidazole ribotide => 4-Amino-2-methyl-5-(phosphooxymethyl)pyrimidine. Aminoimidazole ribotide + S-Adenosyl-L-methionine <=> 4-Amino-2-methyl-5-(phosphooxymethyl)pyrimidine + 5'-Deoxyadenosine + L-Methionine + Formate + CO (R03472, EC 4.1.99.17). Catalysed by phosphomethylpyrimidine synthase: thiC (UNDYM_4771).
4) 4-Amino-2-methyl-5-(phosphooxymethyl)pyrimidine => 4-Amino-5-hydroxymethyl-2-methylpyrimidine diphosphate. Reaction R04509.
5) 4-Amino-5-hydroxymethyl-2-methylpyrimidine diphosphate + 2-(2-Carboxy-4-methylthiazol-5-yl)ethyl phosphate => Thiamin monophosphate. 4-Amino-5-hydroxymethyl-2-methylpyrimidine diphosphate + 2-(2-Carboxy-4-methylthiazol-5-yl)ethyl phosphate <=> Thiamin monophosphate + Diphosphate + CO2 (R10712, EC 2.5.1.3). Catalysed by thiamine-phosphate pyrophosphorylase: thiE (UNDYM_4766).
6) Thiamin monophosphate => Thiamin diphosphate. ATP + Thiamin monophosphate <=> ADP + Thiamin diphosphate (R00617, EC 2.7.4.16). Catalysed by thiamine-monophosphate kinase: thiL (UNDYM_1928).

Further reactions
- 1-Deoxy-D-xylulose 5-phosphate + Iminoglycine + Thiocarboxy-[sulfur-carrier protein] => 2-[(2R,5Z)-2-Carboxy-4-methylthiazol-5(2H)-ylidene]ethyl phosphate. 1-Deoxy-D-xylulose 5-phosphate + Iminoglycine + Thiocarboxy-[sulfur-carrier protein] <=> 2-[(2R,5Z)-2-Carboxy-4-methylthiazol-5(2H)-ylidene]ethyl phosphate + Sulfur-carrier protein + 2 H2O (R10247, EC 2.8.1.10). Catalysed by thiazole synthase: thiG (UNDYM_4768).
- Thiamin monophosphate => Thiamine. Thiamin monophosphate + H2O <=> Thiamine + Orthophosphate (R02135, EC 3.1.3.100). Catalysed by ribosome biogenesis GTPase / thiamine phosphate phosphatase: rsgA (UNDYM_1741), rsgA (UNDYM_4022).
- 4-Amino-5-hydroxymethyl-2-methylpyrimidine diphosphate + 4-Methyl-5-(2-phosphooxyethyl)thiazole => Thiamin monophosphate. 4-Amino-5-hydroxymethyl-2-methylpyrimidine diphosphate + 4-Methyl-5-(2-phosphooxyethyl)thiazole <=> Diphosphate + Thiamin monophosphate (R03223, EC 2.5.1.3). Catalysed by thiamine-phosphate pyrophosphorylase: thiE.
- Thiamin diphosphate => Thiamin monophosphate. Thiamin diphosphate + H2O <=> Thiamin monophosphate + Orthophosphate (R00615, EC 3.6.1.-). Catalysed by ribosome biogenesis GTPase / thiamine phosphate phosphatase: rsgA.
- Thiamin diphosphate => Thiamin triphosphate. Thiamin diphosphate + ADP <=> Thiamin triphosphate + AMP (R11319, EC 2.7.4.3). Catalysed by adenylate kinase: adk (UNDYM_1540).
- D-Glyceraldehyde 3-phosphate + Pyruvate => 1-Deoxy-D-xylulose 5-phosphate. Pyruvate + D-Glyceraldehyde 3-phosphate <=> 1-Deoxy-D-xylulose 5-phosphate + CO2 (R05636, EC 2.2.1.7). Catalysed by 1-deoxy-D-xylulose-5-phosphate synthase: dxs (UNDYM_4717).
- [Enzyme]-cysteine + L-Cysteine => [Enzyme]-S-sulfanylcysteine. [Enzyme]-cysteine + L-Cysteine <=> [Enzyme]-S-sulfanylcysteine + L-Alanine (R07460, EC 2.8.1.7). Catalysed by cysteine desulfurase: iscS (UNDYM_2718).

The pathway described above: Thiamine metabolism - Undibacterium sp. YM2
KEGG pathway uny00730
Class: Metabolism > Metabolism of cofactors and vitamins
